Cardiolipin Biosynthesis CL(18:2(9Z,12Z)/18:0/18:4(6Z,9Z,12Z,15Z)/18:1(9Z)) (SMP0295040)

Organism: Mus musculus
Category: Metabolite Pathway / Metabolic

Summary
Cardiolipin (CL) is an important component of the inner mitochondrial membrane where it constitutes about 20% of the total lipid composition. It is essential for the optimal function of numerous enzymes that are involved in mitochondrial energy metabolism (Wikipedia). Cardiolipin biosynthesis occurs mainly in the mitochondria, but there also exists an alternative synthesis route for CDP-diacylglycerol that takes place in the endoplasmic reticulum. This second route may supplement this pathway. All membrane-localized enzymes are coloured dark green in the image. First, dihydroxyacetone phosphate (or glycerone phosphate) from glycolysis is used by the cytosolic enzyme glycerol-3-phosphate dehydrogenase [NAD(+)] to synthesize sn-glycerol 3-phosphate. Second, the mitochondrial outer membrane enzyme glycerol-3-phosphate acyltransferase esterifies an acyl-group to the sn-1 position of sn-glycerol 3-phosphate to form 1-acyl-sn-glycerol 3-phosphate (lysophosphatidic acid or LPA). Third, the enzyme 1-acyl-sn-glycerol-3-phosphate acyltransferase converts LPA into phosphatidic acid (PA or 1,2-diacyl-sn-glycerol 3-phosphate) by esterifying an acyl-group to the sn-2 position of the glycerol backbone. PA is then transferred to the inner mitochondrial membrane to continue cardiolipin synthesis. Fourth, magnesium-dependent phosphatidate cytidylyltransferase catalyzes the conversion of PA into CDP-diacylglycerol. Fifth, CDP-diacylglycerol--glycerol-3-phosphate 3-phosphatidyltransferase synthesizes phosphatidylglycerophosphate (PGP). Sixth, phosphatidylglycerophosphatase and protein-tyrosine phosphatase dephosphorylates PGP to form phosphatidylglycerol (PG). Last, cardiolipin synthase catalyzes the synthesis of cardiolipin by transferring a phosphatidyl group from a second CDP-diacylglycerol to PG. It requires a divalent metal cation cofactor.

Reactions among these elements
1. Dihydroxyacetone phosphate + NADH => Glycerol 3-phosphate + NAD; enzyme: Glycerol-3-phosphate dehydrogenase [NAD(+)], cytoplasmic (Gpd1)
2. Linoleoyl-CoA + Glycerol 3-phosphate => Coenzyme A + LysoPA(18:2(9Z,12Z)/0:0); enzyme: Glycerol-3-phosphate acyltransferase (Gpam), glycerol-3-phosphate acyltransferase
3. LysoPA(18:2(9Z,12Z)/0:0) + Stearoyl-CoA => PA(18:2(9Z,12Z)/18:0) + Coenzyme A; enzyme: 1-Acyl-sn-glycerol-3-phosphate acyltransferase epsilon (Agpat5)
4. Cytidine triphosphate + PA(18:2(9Z,12Z)/18:0) => Pyrophosphate + CDP-DG(18:2(9Z,12Z)/18:0); enzyme: Phosphatidate cytidylyltransferase 2 (Cds2)
5. CDP-DG(18:2(9Z,12Z)/18:0) + Glycerol 3-phosphate => PGP(18:2(9Z,12Z)/18:0) + Cytidine monophosphate; enzyme: CDP-diacylglycerol--glycerol-3-phosphate 3-phosphatidyltransferase, mitochondrial (Pgs1)

Proteins
Glycerol-3-phosphate dehydrogenase [NAD(+)], cytoplasmic (Gpd1, P13707); Glycerol-3-phosphate dehydrogenase [NAD(+)], cytoplasmic (Gpd1, Q5DTS5); 1-Acyl-sn-glycerol-3-phosphate acyltransferase epsilon (Agpat5, Q9D1E8); 1-acyl-sn-glycerol-3-phosphate acyltransferase epsilon (Agpat5, Q8CGN6); Phosphatidate cytidylyltransferase 2 (Cds2, Q99L43); Phosphatidate cytidylyltransferase 2 (Cds2, Q6NSU1); CDP-diacylglycerol--glycerol-3-phosphate 3-phosphatidyltransferase, mitochondrial (Pgs1, Q8BHF7); CDP-diacylglycerol--glycerol-3-phosphate 3-phosphatidyltransferase, mitochondrial (Pgs1, Q8R4R7); Phosphatidylglycerophosphatase and protein-tyrosine phosphatase 1 (Ptpmt1, Q66GT5); Phosphatidylglycerophosphatase and protein-tyrosine phosphatase 1 (Ptpmt1, Q9D622); Glycerol-3-phosphate acyltransferase; Cardiolipin synthase

Genes in the diagram
Gpam, Crls1

Metabolites
CDP-DG(18:2(9Z,12Z)/18:0); Coenzyme A; Cytidine monophosphate; Cytidine triphosphate; Dihydroxyacetone phosphate; Glycerol 3-phosphate; Hydrogen Ion; Linoleoyl-CoA; LysoPA(18:2(9Z,12Z)/0:0); NAD; NADH; PA(18:2(9Z,12Z)/18:0); PG(16:0/16:0); PGP(18:2(9Z,12Z)/18:0); Phosphate; Pyrophosphate; Stearoyl-CoA; Water

References
PMID 3027100, PMID 3755721, PMID 3015943, PMID 1721057, PMID 16682971, PMID 16141072